Cardiolipin Biosynthesis CL(18:1(9Z)/18:1(9Z)/18:3(9Z,12Z,15Z)/20:4(8Z,11Z,14Z,17Z)) (SMP0084788, PW085806)

Organism: Caenorhabditis elegans
Category: Metabolite Pathway / Metabolic

Reactions and transport
1. NADH + Dihydroxyacetone phosphate + Hydrogen Ion => NAD + Glycerol 3-phosphate; catalyst: Glycerol-3-phosphate dehydrogenase [NAD(+)], cytoplasmic (gpdh-2)
2. Oleoyl-CoA + Glycerol 3-phosphate => Coenzyme A + LPA(18:1(9Z)/0:0); catalyst: Probable glycerol-3-phosphate acyltransferase, mitochondrial (acl-6)
3. LPA(18:1(9Z)/0:0) + Oleoyl-CoA => Coenzyme A + PA(18:1(9Z)/18:1(9Z)); catalyst: Putative 1-acyl-sn-glycerol-3-phosphate acyltransferase acl-1 (acl-1)
4. Transport: PA(18:1(9Z)/18:1(9Z)) [Mitochondrial Outer Membrane] => PA(18:1(9Z)/18:1(9Z)) [Mitochondrial Inner Membrane]
5. Cytidine triphosphate + PA(18:1(9Z)/18:1(9Z)) => CDP-DG(18:1(9Z)/18:1(9Z)) + Pyrophosphate; catalyst: Phosphatidate cytidylyltransferase (cdgs-1); EC 2.7.7.41
6. CDP-DG(18:1(9Z)/18:1(9Z)) + Glycerol 3-phosphate => Cytidine monophosphate + PGP(18:1(9Z)/18:1(9Z)); catalyst: CDP-diacylglycerol--glycerol-3-phosphate 3-phosphatidyltransferase (pgs-1); EC 2.7.8.5
7. Water + PGP(18:1(9Z)/18:1(9Z)) => PG(18:1(9Z)/18:1(9Z)) + Phosphate; catalyst: Uncharacterized protein (F13D11.3)
8. CDP-DG(18:3(9Z,12Z,15Z)/20:4(8Z,11Z,14Z,17Z)) + PG(18:1(9Z)/18:1(9Z)) => Cytidine monophosphate + CL(18:1(9Z)/18:1(9Z)/18:3(9Z,12Z,15Z)/20:4(8Z,11Z,14Z,17Z)); catalyst: Probable cardiolipin synthase (CMP-forming) (crls-1)

Linked pathways
Glycolysis via Dihydroxyacetone phosphate

Proteins
Probable glycerol-3-phosphate dehydrogenase 2 (gpdh-2, P34517); Probable cardiolipin synthase (CMP-forming) (crls-1, O01916); Uncharacterized protein (F13D11.3, Q19388); CDP-diacylglycerol--glycerol-3-phosphate 3-phosphatidyltransferase (pgs-1, Q9BL79); Phosphatidate cytidylyltransferase (cdgs-1, P53439); Putative 1-acyl-sn-glycerol-3-phosphate acyltransferase acl-1 (acl-1, Q93841); Probable glycerol-3-phosphate acyltransferase, mitochondrial (acl-6, Q22949)

Metabolites
CDP-DG(18:1(9Z)/18:1(9Z)); CDP-DG(18:3(9Z,12Z,15Z)/20:4(8Z,11Z,14Z,17Z)); CL(18:1(9Z)/18:1(9Z)/18:3(9Z,12Z,15Z)/20:4(8Z,11Z,14Z,17Z)); Coenzyme A; Cytidine monophosphate; Cytidine triphosphate; Dihydroxyacetone phosphate; Glycerol 3-phosphate; Hydrogen Ion; LPA(18:1(9Z)/0:0); NAD; NADH; Oleoyl-CoA; PA(18:1(9Z)/18:1(9Z)); PG(18:1(9Z)/18:1(9Z)); PGP(18:1(9Z)/18:1(9Z)); Phosphate; Pyrophosphate; Water

Description
Cardiolipin (CL) is an important component of the inner mitochondrial membrane where it constitutes about 20% of the total lipid composition. It is essential for the optimal function of numerous enzymes that are involved in mitochondrial energy metabolism (Wikipedia). Cardiolipin biosynthesis occurs mainly in the mitochondria, but there also exists an alternative synthesis route for CDP-diacylglycerol that takes place in the endoplasmic reticulum. This second route may supplement this pathway. All membrane-localized enzymes are coloured dark green in the image. First, dihydroxyacetone phosphate (or glycerone phosphate) from glycolysis is used by the cytosolic enzyme glycerol-3-phosphate dehydrogenase [NAD(+)] to synthesize sn-glycerol 3-phosphate. Second, the mitochondrial outer membrane enzyme glycerol-3-phosphate acyltransferase esterifies an acyl-group to the sn-1 position of sn-glycerol 3-phosphate to form 1-acyl-sn-glycerol 3-phosphate (lysophosphatidic acid or LPA). Third, the enzyme 1-acyl-sn-glycerol-3-phosphate acyltransferase converts LPA into phosphatidic acid (PA or 1,2-diacyl-sn-glycerol 3-phosphate) by esterifying an acyl-group to the sn-2 position of the glycerol backbone. PA is then transferred to the inner mitochondrial membrane to continue cardiolipin synthesis. Fourth, magnesium-dependent phosphatidate cytidylyltransferase catalyzes the conversion of PA into CDP-diacylglycerol. Fifth, CDP-diacylglycerol--glycerol-3-phosphate 3-phosphatidyltransferase synthesizes phosphatidylglycerophosphate (PGP). Sixth, phosphatidylglycerophosphatase and protein-tyrosine phosphatase dephosphorylates PGP to form phosphatidylglycerol (PG). Last, cardiolipin synthase catalyzes the synthesis of cardiolipin by transferring a phosphatidyl group from a second CDP-diacylglycerol to PG.

References
PMID 22409430, PMID 28978773, PMID 26121959, PMID 7906398, PMID 9851916, PMID 24449268